Cardiolipin Biosynthesis CL(15:0/i-15:0/i-17:0/i-20:0) (SMP0301069)

Organism: Mus musculus
Category: Metabolite Pathway / Metabolic

Summary
Cardiolipin (CL) is an important component of the inner mitochondrial membrane where it constitutes about 20% of the total lipid composition. It is essential for the optimal function of numerous enzymes that are involved in mitochondrial energy metabolism (Wikipedia). Cardiolipin biosynthesis occurs mainly in the mitochondria, but there also exists an alternative synthesis route for CDP-diacylglycerol that takes place in the endoplasmic reticulum. This second route may supplement this pathway. All membrane-localized enzymes are coloured dark green in the image. First, dihydroxyacetone phosphate (or glycerone phosphate) from glycolysis is used by the cytosolic enzyme glycerol-3-phosphate dehydrogenase [NAD(+)] to synthesize sn-glycerol 3-phosphate. Second, the mitochondrial outer membrane enzyme glycerol-3-phosphate acyltransferase esterifies an acyl-group to the sn-1 position of sn-glycerol 3-phosphate to form 1-acyl-sn-glycerol 3-phosphate (lysophosphatidic acid or LPA). Third, the enzyme 1-acyl-sn-glycerol-3-phosphate acyltransferase converts LPA into phosphatidic acid (PA or 1,2-diacyl-sn-glycerol 3-phosphate) by esterifying an acyl-group to the sn-2 position of the glycerol backbone. PA is then transferred to the inner mitochondrial membrane to continue cardiolipin synthesis. Fourth, magnesium-dependent phosphatidate cytidylyltransferase catalyzes the conversion of PA into CDP-diacylglycerol. Fifth, CDP-diacylglycerol--glycerol-3-phosphate 3-phosphatidyltransferase synthesizes phosphatidylglycerophosphate (PGP). Sixth, phosphatidylglycerophosphatase and protein-tyrosine phosphatase dephosphorylates PGP to form phosphatidylglycerol (PG). Last, cardiolipin synthase catalyzes the synthesis of cardiolipin by transferring a phosphatidyl group from a second CDP-diacylglycerol to PG. It requires a divalent metal cation cofactor.

Proteins
Glycerol-3-phosphate dehydrogenase [NAD(+)], cytoplasmic (Gpd1, P13707); Glycerol-3-phosphate dehydrogenase [NAD(+)], cytoplasmic (Gpd1, Q5DTS5); 1-Acyl-sn-glycerol-3-phosphate acyltransferase epsilon (Agpat5, Q9D1E8); 1-acyl-sn-glycerol-3-phosphate acyltransferase epsilon (Agpat5, Q8CGN6); Phosphatidate cytidylyltransferase 2 (Cds2, Q99L43); Phosphatidate cytidylyltransferase 2 (Cds2, Q6NSU1); CDP-diacylglycerol--glycerol-3-phosphate 3-phosphatidyltransferase, mitochondrial (Pgs1, Q8BHF7); CDP-diacylglycerol--glycerol-3-phosphate 3-phosphatidyltransferase, mitochondrial (Pgs1, Q8R4R7); Phosphatidylglycerophosphatase and protein-tyrosine phosphatase 1 (Ptpmt1, Q66GT5); Phosphatidylglycerophosphatase and protein-tyrosine phosphatase 1 (Ptpmt1, Q9D622); Glycerol-3-phosphate acyltransferase; Cardiolipin synthase

Genes in the diagram
Gpam, Crls1

Metabolites
CDP-DG(15:0/15:0); Coenzyme A; Cytidine monophosphate; Cytidine triphosphate; Dihydroxyacetone phosphate; Glycerol 3-phosphate; Hydrogen Ion; LysoPA(15:0/0:0); NAD; NADH; Oleoyl-CoA; PA(15:0/15:0); PG(16:0/16:0); PGP(15:0/15:0); Phosphate; Pyrophosphate; Tetradecanoyl-CoA ; Water

Reactions among these elements
1. Dihydroxyacetone phosphate + NADH => Glycerol 3-phosphate + NAD; catalysed by Glycerol-3-phosphate dehydrogenase [NAD(+)], cytoplasmic (Gpd1)
2. CDP-DG(15:0/15:0) + Glycerol 3-phosphate => PGP(15:0/15:0) + Cytidine monophosphate; catalysed by CDP-diacylglycerol--glycerol-3-phosphate 3-phosphatidyltransferase, mitochondrial

References
PMID 3027100, PMID 3755721, PMID 3015943, PMID 1721057, PMID 16682971, PMID 16141072